One subsystem of Path2Models BMID000000141110, a genome-scale metabolic model of Laribacter hongkongensis (strain HLHK9): 1 reaction and 4 genes.
The model assigns no subsystems; reactions are grouped by the KEGG pathway of their KEGG reaction, so a group may be only a fragment of its pathway. Arrows are two-way because the pipeline did not curate directions.

1. Acetyl-CoA:carbon-dioxide ligase (ADP-forming), EC 6.4.1.2
   H(+) + malonyl-CoA(5-) + ADP + phosphate ⇌ acetyl-CoA(4-) + ATP + bicarbonate  (intracellular)
   Genes: LHK_00599 or LHK_00600 or LHK_00855 or LHK_01253
   KEGG R00742

Subsystem: Aflatoxin biosynthesis